Arginine and proline metabolism in Bifidobacterium gallicum DSM 20093 = LMG 11596
Subsystem of 561180.13 (emmamglass/ProbioticsAndWomensHealth), a genome-scale metabolic model of Bifidobacterium gallicum DSM 20093 = LMG 11596. It holds 22 reactions and 21 genes.
The model file names no subsystems; reactions are grouped by the subsystem or pathway that their identifiers have in BiGG, VMH, KEGG or MetaCyc, so a group may be only a fragment of its pathway.
Identifiers like bka:AH68_06335 are KEGG genes, often of other species, which seem to stand in for this genome's matching genes.

reaction | equation | compartment | EC | gene rule | PMID
2-N-acetyl-L-ornithine:2-oxoglutarate 5-aminotransferase | 2-Oxoglutarate + N-Acetylornithine <=> 2-Acetamido-5-oxopentanoate + L-Glutamate | cytosol | 2.6.1.11 | bka:AH68_06335 or rha:RHA1_ro10420 | -
Amino-Acid N-Acetyltransferase | Acetyl-CoA + L-Glutamate => N-Acetyl-L-glutamate + CoA + H+ | cytosol | 2.3.1.1 | spun:BFF78_15315 or bpsp:AH67_03940 or bam:Bamb_5753 | -
2-N-acetyl-L-ornithine:L-glutamate N-acetyltransferase | L-Glutamate + N-Acetylornithine <=> Ornithine + N-Acetyl-L-glutamate | cytosol | 2.3.1.35 | bpsp:AH67_03940 | -
Carbamoyl-phosphate:L-ornithine carbamoyltransferase | Ornithine + Carbamoylphosphate => Citrulline + Phosphate + H+ | cytosol | 2.1.3.3 | bsca:BBSC_1090 | -
L-Ornithine Ammonia-Lyase (Cyclizing; L-Proline-Forming) | Ornithine => L-Proline + NH3 | cytosol | 4.3.1.12 | car:cauri_1343 | -
Proline Racemase | L-Proline => D-Proline | cytosol | 5.1.1.4 | hdi:HDIA_0807 | -
1-pyrroline-5-carboxylate reductase | NADP + L-Proline <=> 1-Pyrroline-5-carboxylate + NADPH + 2 H+ | cytosol | 1.5.1.2 | bang:BBAG_0944 | -
1-pyrroline-5-carboxylate reductase | NAD + L-Proline <=> NADH + 2 H+ + 1-Pyrroline-5-carboxylate | cytosol | 1.5.1.2 | bang:BBAG_0944 | -
ACETYLGLUTKIN-RXN | ATP + N-Acetyl-L-glutamate <=> n-acetylglutamyl-phosphate + ADP | cytosol | 2.7.2.8 | blo:BL1062 | -
N-Acetyl-G-Glutamyl-Phosphate Reductase, Irreversible, Mitochondrial | NADPH + H+ + n-acetylglutamyl-phosphate <=> NADP + Phosphate + 2-Acetamido-5-oxopentanoate | cytosol | 1.2.1.38 | btp:D805_1764 | -
ATP-L-glutamate 5-phosphotransferase | ATP + L-Glutamate <=> L-Glutamyl 5-phosphate + ADP | cytosol | 2.7.2.11 | bni:BANAN_01595 | -
Glutamate-5-Semialdehyde Dehydrogenase, Glyoxysome | NADPH + H+ + L-Glutamyl 5-phosphate => L-Glutamate5-semialdehyde + NADP + Phosphate | cytosol | 1.2.1.41 | bado:BBMN23_1027 | -
L-erythro-4-Hydroxyglutamate:2-oxoglutarate aminotransferase | (2S,4R)-2-amino-4-hydroxypentanedioate + 2-Oxoglutarate <=> (2R)-2-hydroxy-4-oxopentanedioate + L-Glutamate | cytosol | 2.6.1.1, 2.6.1.23 | phy:AJ81_06825 or bni:BANAN_01325 or bpsc:BBPC_0257 | -
4-Guanidinobutanamide amidohydrolase | 4-Guanidinobutanamide + H2O => 4-Guanidinobutanoate + NH3 | cytosol | 3.5.1.4 | lagg:B0E33_10030 | -
Acetyl-Coa:Putrescine N-Acetyltransferase | Putrescine + Acetyl-CoA => N-Acetylputrescine + CoA + H+ | cytosol | 2.3.1.57 | carc:NY10_2033 | -
N4-Acetylaminobutanal:NAD+ oxidoreductase | N4-Acetylaminobutanal + H2O + NAD <=> 4-Acetamidobutanoate + NADH + 2 H+ | cytosol | 1.2.1.3 | gpa:GPA_08070 | -
4-Aminobutyraldehyde:NAD+ oxidoreductase | 4-Aminobutanal + H2O + NADP <=> GABA + NADPH + 2 H+ | cytosol | 1.2.1.3 | gpa:GPA_08070 | -
1-pyrroline dehydrogenase | H2O + NAD + 4-Aminobutanal <=> NADH + 2 H+ + GABA | cytosol | 1.2.1.-, 1.2.1.19, 1.2.1.3 | gpa:GPA_08070 | -
Urea-1-carboxylate amidohydrolase | Allophanate + H2O + 3 H+ => 2 CO2 + 2 NH3 | cytosol | 3.5.1.54 | acb:A1S_1269 | -
HPROa | trans-4-Hydroxy-L-proline + NAD <=> 3-Hydroxy-L-1-pyrroline-5-carboxylate + NADH + 2 H+ | cytosol | 1.5.1.2 | bang:BBAG_0944 | -
L-hydroxyproline dehydrogenase (NADP) | NADP + trans-4-Hydroxy-L-proline <=> NADPH + 2 H+ + 3-Hydroxy-L-1-pyrroline-5-carboxylate | cytosol | 1.5.1.2 | bang:BBAG_0944 | -
Creatinine iminohydrolase | Creatinine + H2O + H+ <=> N-Methylhydantoin + NH3 | cytosol | 3.5.4.1, 3.5.4.21 | sfa:Sfla_2548 | -